lane121s003951_bin.1.p (franciscozorrilla/soil_auxo): Alanine and Aspartate Metabolism
Organism: an organism or community that the file does not name
5 reactions and 5 genes.
The model file names no subsystems; reactions are grouped by the subsystem or pathway that their identifiers have in BiGG, VMH, KEGG or MetaCyc, so a group may be only a fragment of its pathway.

- L-Alanine <=> D-Alanine in the cytosol. Alanine racemase (EC 5.1.1.1), no gene assigned. Rhea 20249, 20250; KEGG R00401; MetaNetX MNXR95693.
- 2-Oxoglutarate + L-Alanine <=> L-Glutamate + Pyruvate in the cytosol. L-alanine transaminase (EC 2.6.1.2), encoded by NODE_1_length_525736_cov_128_760177_148 or NODE_6_length_196624_cov_139_665368_180. Rhea 19453, 19454; KEGG R00258; MetaNetX MNXR95698.
- 2-Oxoglutarate + L-Aspartate <=> L-Glutamate + Oxaloacetate in the cytosol. Aspartate transaminase (EC 2.6.1.1), encoded by NODE_1_length_525736_cov_128_760177_131 or NODE_8_length_162259_cov_158_311724_67. Rhea 21824, 21825; KEGG R00355; MetaNetX MNXR96079.
- L-Aspartate => Fumarate + Ammonium in the cytosol. L-aspartase (EC 4.3.1.1), encoded by NODE_7_length_190011_cov_132_858298_105. Rhea 16601, 16602; KEGG R00490; MetaNetX MNXR96099.
- L-Aspartate + ATP + L-Glutamine + H2O => AMP + L-Asparagine + L-Glutamate + H+ + Diphosphate in the cytosol. Asparagine synthase (glutamine-hydrolysing) (EC 6.3.5.4), no gene assigned. Rhea 12228, 12229; KEGG R00578; MetaNetX MNXR96059.